One subsystem of 1019.4 (emmamglass/ProbioticsAndWomensHealth), a genome-scale metabolic model of Capnocytophaga sputigena: 12 reactions and 15 genes.
The model file names no subsystems; reactions are grouped by the subsystem or pathway that their identifiers have in BiGG, VMH, KEGG or MetaCyc, so a group may be only a fragment of its pathway.
Identifiers like cspu:CGC55_05295 are KEGG genes, often of other species, which seem to stand in for this genome's matching genes.

reaction | equation | compartment | EC | gene rule | PMID
Complex_II | Q + Succinate <-> QH2 + Fumarate | cytosol | 1.3.5.1 | cspu:CGC55_05295 or cspu:CGC55_05305 or cspu:CGC55_05300 or caba:SBC2_75270 | -
Fumarate Hydratase | L-Malate <-> H2O + Fumarate | cytosol | 4.2.1.2 | capn:CBG49_09050 | -
Succinate Thiokinase | ATP + CoA + Succinate <-> ADP + Phosphate + Succinyl-CoA | cytosol | 6.2.1.5 | cspu:CGC55_01630 or cspu:CGC55_12870 | -
2-oxoacid dehydrogenase family protein | Succinyl-CoA + Dihydrolipoamide-E <-> S-Succinyldihydrolipoamide-E + CoA | cytosol | 2.3.1.61 | cspu:CGC55_12465 or cspu:CGC55_12690 | -
2-oxoglutarate dehydrogenase E1 component, putative / oxoglutarate decarboxylase, putative / alpha-ketoglutaric dehydrogenase, putative | 3-Carboxy-1-hydroxypropyl-ThPP + Enzyme N6-(lipoyl)lysine <-> TPP + S-Succinyldihydrolipoamide-E | cytosol | 1.2.4.2 | cspu:CGC55_12450 | -
2-Oxoglutarate Dehydrogenase E1 Component, Putative / Oxoglutarate Decarboxylase, Putative / Alpha-Ketoglutaric Dehydrogenase, Putative | 2-Oxoglutarate + TPP + H+ -> 3-Carboxy-1-hydroxypropyl-ThPP + CO2 | cytosol | 1.2.4.2 | cspu:CGC55_12450 | -
Malate Dehydrogenase (Nad) | NAD + L-Malate <-> NADH + Oxaloacetate + H+ | cytosol | 1.1.1.299, 1.1.1.37 | capn:CBG49_07775 | -
Citrate Synthase | H2O + Acetyl-CoA + Oxaloacetate -> CoA + H+ + Citrate | cytosol | 2.3.3.1, 2.3.3.16, 2.3.3.3 | cspu:CGC55_10770 | -
Aconitate Hydratase | Citrate <-> H2O + cis-Aconitate | cytosol | 4.2.1.3, 4.2.1.4 | hyf:DTO96_101282 or cspu:CGC55_10780 | -
Aconitate Hydratase, Cytoplasmic, Putative / Citrate Hydro-Lyase/Aconitase, Putative | cis-Aconitate + H2O <-> Isocitrate | cytosol | 4.2.1.3 | hyf:DTO96_101282 or cspu:CGC55_10780 | -
Isocitrate:Nadp+ Oxidoreductase | NADP + Isocitrate <-> NADPH + H+ + Oxalosuccinate | cytosol | 1.1.1.42 | cspu:CGC55_10775 | -
IDH (ambiguous) | Oxalosuccinate + H+ -> CO2 + 2-Oxoglutarate | cytosol | 1.1.1.42, 4.1.1.- | cspu:CGC55_10775 | -

Subsystem: Citrate cycle (TCA cycle)